Path2Models BMID000000140499: Phenylalanine metabolism
Organism: Bacillus cereus (strain AH820)
21 reactions and 30 genes.
The model assigns no subsystems; reactions are grouped by the KEGG pathway of their KEGG reaction, so a group may be only a fragment of its pathway. Arrows are two-way because the pipeline did not curate directions.

reaction | equation | compartment | EC | gene rule | PMID
MNXR4405_i: Phenylpyruvate:oxygen oxidoreductase (hydroxylating,decarboxylating) | CO(2) + (2-hydroxyphenyl)acetate ⇌ keto-phenylpyruvate + dioxygen | intracellular | 1.13.11.27 | BCAH820_0253 or MetaCyc_GHSL_258_MONOMER | -
MNXR156_i: (2E)-3-(3-hydroxyphenyl)prop-2-enoate,NADH:oxygen oxidoreductase (2-hydroxylating) | H(+) + NADH(2-) + 3-coumarate + dioxygen ⇌ 2,3-dihydroxy-trans-cinnamate + H2O + NAD(+) | intracellular | 1.14.13.127 | BCAH820_3038 | -
MNXR162_i: 3-(3-hydroxyphenyl)propanoate,NADH:oxygen oxidoreductase (2-hydroxylating) | H2O + NAD(+) + 3-(2,3-dihydroxyphenyl)propanoate ⇌ H(+) + NADH(2-) + 3-(3-hydroxyphenyl)propanoate + dioxygen | intracellular | 1.14.13.127 | BCAH820_3038 | -
MNXR60328_i: (S)-3-hydroxyacyl-CoA:NAD+ oxidoreductase | H(+) + NADH(2-) + 3-oxoadipyl-CoA(5-) ⇌ 3-hydroxyadipyl-CoA + NAD(+) | intracellular | 1.1.1.157, 1.1.1.35 | BCAH820_3043 or BCAH820_5436 or MetaCyc_GHSL_5132_MONOMER or MetaCyc_GHSL_5451_MONOMER | -
MNXR353_i: acetaldehyde:NAD+ oxidoreductase (CoA-acetylating) | H(+) + NADH(2-) + acetyl-CoA(4-) ⇌ CoA + acetaldehyde + NAD(+) | intracellular | 1.2.1.10 | BCAH820_4451 or MetaCyc_GHSL_2327_MONOMER | -
MNXR7121_i: L-phenylalanine:NAD+ oxidoreductase (deaminating) | H2O + NAD(+) + L-phenylalanine ⇌ H(+) + NADH(2-) + NH4(+) + keto-phenylpyruvate | intracellular | 1.4.1.20, 1.4.1.9 | BCAH820_1612 or BCAH820_1639 or BCAH820_2955 | -
MNXR15084_i: Phenylethylalcohol:NAD+ oxidoreductase | H(+) + NADH(2-) + phenylacetaldehyde ⇌ 2-phenylethanol + NAD(+) | intracellular | 1.1.1.1, 1.1.1.90 | MetaCyc_GHSL_4465_MONOMER or MetaCyc_GHSL_2263_MONOMER or MetaCyc_GHSL_2306_MONOMER | -
MNXR4149_i: Phenethylamine:oxygen oxidoreductase (deaminating) | H2O + dioxygen + phenylethylamine ⇌ NH4(+) + hydrogen peroxide + phenylacetaldehyde | intracellular | 1.4.3.21, 1.4.3.22, 1.4.3.4, 1.4.3.6 | BCAH820_1960 or BCAH820_2053 or MetaCyc_GHSL_1974_MONOMER or MetaCyc_GHSL_2066_MONOMER | -
MNXR59246_i: D-phenylalanine:acceptor oxidoreductase (deaminating) | H2O + D-phenylalanine zwitterion + an oxidized electron acceptor ⇌ NH4(+) + keto-phenylpyruvate + AH2 | intracellular | 1.4.99.1 | BCAH820_2728 | -
MNXR706_i: 2-phenylacetamide amidohydrolase | H(+) + H2O + 2-phenylacetamide ⇌ H(+) + NH4(+) + phenylacetate | intracellular | 3.5.1.4 | BCAH820_1957 or BCAH820_2103 or BCAH820_2613 | -
MNXR10200_i: L-Phenylalanine:oxygen oxidoreductase (deaminating) | H2O + dioxygen + L-phenylalanine ⇌ NH4(+) + keto-phenylpyruvate + hydrogen peroxide | intracellular | 1.4.3.2 | BCAH820_1612 or BCAH820_1639 or BCAH820_2955 | -
MNXR32168_i: L-Phenylalanine:2-oxoglutarate aminotransferase | 2-oxoglutarate + L-phenylalanine ⇌ keto-phenylpyruvate + L-glutamate | intracellular | 2.6.1.1, 2.6.1.24, 2.6.1.42, 2.6.1.5, 2.6.1.57, 2.6.1.58, 2.6.1.60, 2.6.1.7, 2.6.1.9 | BCAH820_1612 or BCAH820_2955 or BCAH820_1639 or MetaCyc_GHSL_2914_MONOMER or MetaCyc_GHSL_1650_MONOMER | -
MNXR14849_i: D-Phenylalanine:2-oxoglutarate aminotransferase | 2-oxoglutarate + D-phenylalanine zwitterion ⇌ keto-phenylpyruvate + D-glutamate | intracellular | 2.6.1.21 | BCAH820_2281 or BCAH820_5323 | -
MNXR8072_i: L-phenylalanine:pyruvate aminotransferase | pyruvate + L-phenylalanine ⇌ keto-phenylpyruvate + L-alanine zwitterion | intracellular | 2.6.1.58 | BCAH820_1612 or BCAH820_1639 or BCAH820_2955 | -
MNXR4073_i: Phenylacetate:CoA ligase | diphosphate(3-) + AMP + phenylacetyl-CoA(4-) ⇌ CoA + ATP + phenylacetate | intracellular | 6.2.1.-, 6.2.1.30 | - | -
MNXR4243_i: L-Phenylalanine,tetrahydrobiopterin:oxygen oxidoreductase (4-hydroxylating) | 5,6,7,8-tetrahydrobiopterin + dioxygen + L-phenylalanine ⇌ H2O + D-erythro-7,8-dihydrobiopterin + L-tyrosine zwitterion | intracellular | 1.14.16.1 | BCAH820_4438 | -
MNXR19040_i: phenylacetyl-CoA:oxygen oxidoreductase (1,2-epoxidizing) | H2O + 2-(1,2-epoxy-1,2-dihydrophenyl)acetyl-CoA + NADP(+) ⇌ H(+) + dioxygen + phenylacetyl-CoA(4-) + NADPH | intracellular | 1.14.13.149 | - | -
MNXR209_i: Succinyl-CoA:acetyl-CoA C-acyltransferase | CoA + 3-oxoadipyl-CoA(5-) ⇌ acetyl-CoA(4-) + succinyl-CoA(5-) | intracellular | 2.3.1.-, 2.3.1.16, 2.3.1.174 | BCAH820_5117 | -
MNXR61239_i: 2-oxepin-2(3H)-ylideneacetyl-CoA hydrolyase | H2O + oxepin-CoA ⇌ 3-oxo-5,6-dehydrosuberyl-CoA semialdehyde | intracellular | 3.7.1.16 | - | -
MNXR61234_i: 3-oxo-5,6-dehydrosuberyl-CoA semialdehyde:NADP+ oxidoreductase | H2O + 3-oxo-5,6-dehydrosuberyl-CoA semialdehyde + NADP(+) ⇌ 2 H(+) + 3-oxo-5,6-dehydrosuberyl-CoA + NADPH | intracellular | 1.17.1.7 | - | -
MNXR19039_i: 2-(1,2-epoxy-1,2-dihydrophenyl)acetyl-CoA isomerase | oxepin-CoA ⇌ 2-(1,2-epoxy-1,2-dihydrophenyl)acetyl-CoA | intracellular | 5.3.3.18 | MetaCyc_GHSL_2577_MONOMER | -